Path2Models BMID000000142188: Amino sugar and nucleotide sugar metabolism
Organism: Calothrix sp. PCC 7507
35 reactions and 34 genes.
The model assigns no subsystems; reactions are grouped by the KEGG pathway of their KEGG reaction, so a group may be only a fragment of its pathway. Arrows are two-way because the pipeline did not curate directions.

reaction | equation | compartment | EC | gene rule | PMID
MNXR2597_i: GDP-L-fucose:NADP+ 4-oxidoreductase (3,5-epimerizing) | H(+) + GDP-4-dehydro-6-deoxy-alpha-D-mannose(2-) + NADPH ⇌ GDP-beta-L-fucose(2-) + NADP(+) | intracellular | 1.1.1.271 | Cal7507_2061 | -
MNXR55988_i: UDP-N-acetylmuramate:NADP+ oxidoreductase | H(+) + UDP-N-acetyl-3-O-(1-carboxylatovinyl)-alpha-D-glucosamine + NADPH ⇌ NADP(+) + UDP-N-acetyl-alpha-D-muramate | intracellular | 1.1.1.158 | Cal7507_0034 | -
MNXR56251_i: UDP-N-acetylmuramate:NADP+ oxidoreductase | H(+) + NADH(2-) + UDP-N-acetyl-3-O-(1-carboxylatovinyl)-alpha-D-glucosamine ⇌ UDP-N-acetyl-alpha-D-muramate + NAD(+) | intracellular | 1.1.1.158 | Cal7507_0034 | -
MNXR24865_i: UDP-glucose:NAD+ 6-oxidoreductase | H2O + UDP-D-glucose(2-) + 2 NAD(+) ⇌ 3 H(+) + 2 NADH(2-) + UDP-alpha-D-glucuronate(3-) | intracellular | 1.1.1.22 | Cal7507_3795 | -
MNXR2783_i: GDP-mannose 4,6-hydro-lyase (GDP-4-dehydro-6-deoxy-D-mannose-forming) | H2O + GDP-4-dehydro-6-deoxy-alpha-D-mannose(2-) ⇌ GDP-alpha-D-mannose | intracellular | 4.2.1.47 | Cal7507_0383 or Cal7507_2062 | -
MNXR3412_i: GTP:alpha-D-mannose-1-phosphate guanylyltransferase | H(+) + GTP + alpha-D-mannose 1-phosphate(2-) ⇌ diphosphate(3-) + GDP-alpha-D-mannose | intracellular | 2.7.7.13 | Cal7507_1507 | -
MNXR55693_i: GDP:D-mannose-1-phosphate guanylyltransferase | H(+) + GDP-alpha-D-mannose + phosphate ⇌ H(+) + GDP(2-) + alpha-D-mannose 1-phosphate(2-) | intracellular | 2.7.7.22 | Cal7507_1507 | -
MNXR4351_i: D-mannose 6-phosphate 1,6-phosphomutase | alpha-D-mannose 1-phosphate(2-) ⇌ D-mannopyranose 6-phosphate(2-) | intracellular | 5.4.2.8 | Cal7507_1507 | -
MNXR35641_i: D-mannose-6-phosphate aldose-ketose-isomerase | beta-D-fructofuranose 6-phosphate(2-) ⇌ D-mannopyranose 6-phosphate(2-) | intracellular | 5.3.1.8 | Cal7507_2927 or Cal7507_4546 | -
MNXR37123_i: UTP:alpha-D-glucose-1-phosphate uridylyltransferase | H(+) + diphosphate(3-) + UDP-D-glucose(2-) ⇌ H(+) + UTP (3-) + alpha-D-glucose 1-phosphate(2-) | intracellular | 2.7.7.9 | Cal7507_5838 | -
MNXR33817_i: CTP:alpha-D-glucose-1-phosphate cytidylyltransferase | H(+) + diphosphate(3-) + CDP-D-glucose(2-) ⇌ H(+) + CTP(3-) + alpha-D-glucose 1-phosphate(2-) | intracellular | 2.7.7.33 | Cal7507_1490 | -
MNXR33815_i: ATP:alpha-D-glucose-1-phosphate adenylyltransferase | H(+) + ATP + alpha-D-glucose 1-phosphate(2-) ⇌ diphosphate(3-) + ADP-D-glucose | intracellular | 2.7.7.27 | Cal7507_2978 | -
MNXR5200_i: UTP:N-acetyl-alpha-D-glucosamine-1-phosphate uridylyltransferase | H(+) + diphosphate(3-) + UDP-N-acetyl-alpha-D-glucosamine(2-) ⇌ H(+) + UTP (3-) + N-acetyl-alpha-D-glucosamine 1-phosphate(2-) | intracellular | 2.7.7.23 | Cal7507_4782 | -
MNXR2417_i: Acetyl-CoA:D-glucosamine-1-phosphate N-acetyltransferase | H(+) + CoA + N-acetyl-alpha-D-glucosamine 1-phosphate(2-) ⇌ acetyl-CoA(4-) + alpha-D-glucosamine 1-phosphate(1-) | intracellular | 2.3.1.157 | Cal7507_4782 | -
MNXR375_i: acetyl-CoA:D-glucosamine-6-phosphate N-acetyltransferase | H(+) + CoA + N-acetyl-D-glucosamine 6-phosphate ⇌ acetyl-CoA(4-) + 2-ammonio-2-deoxy-D-glucopyranose 6-phosphate(1-) | intracellular | 2.3.1.4 | Cal7507_3286 | -
MNXR37162_i: L-glutamine:D-fructose-6-phosphate isomerase (deaminating) | L-glutamine zwitterion + beta-D-fructofuranose 6-phosphate(2-) ⇌ 2-ammonio-2-deoxy-D-glucopyranose 6-phosphate(1-) + L-glutamate | intracellular | 2.6.1.16 | Cal7507_5028 or Cal7507_4002 | -
MNXR37125_i: D-glucosamine-6-phosphate aminohydrolase (ketol isomerizing) | H2O + 2-ammonio-2-deoxy-D-glucopyranose 6-phosphate(1-) ⇌ NH4(+) + beta-D-fructofuranose 6-phosphate(2-) | intracellular | 3.5.99.6 | Cal7507_4002 or Cal7507_5028 | -
MNXR35757_i: alpha-D-Glucose 6-phosphate ketol-isomerase | beta-D-fructofuranose 6-phosphate(2-) ⇌ alpha-D-glucose 6-phosphate(2-) | intracellular | 5.3.1.9 | Cal7507_0802 | -
MNXR14890_i: ATP:alpha-D-glucose 6-phosphotransferase | H(+) + alpha-D-glucose 6-phosphate(2-) + ADP ⇌ ATP + alpha-D-glucose | intracellular | 2.7.1.1, 2.7.1.2 | Cal7507_0693 or Cal7507_2012 or Cal7507_5327 or Cal7507_3945 | -
MNXR14977_i: Polyphosphate:D-glucose 6-phosphotransferase | an oligophosphate + alpha-D-glucose ⇌ an oligophosphate + alpha-D-glucose 6-phosphate(2-) | intracellular | 2.7.1.63 | Cal7507_3945 or Cal7507_0693 or Cal7507_2012 or Cal7507_5327 | -
MNXR35952_i: ATP:D-fructose 6-phosphotransferase | H(+) + ADP + beta-D-fructofuranose 6-phosphate(2-) ⇌ beta-D-fructofuranose + ATP | intracellular | 2.7.1.1, 2.7.1.4 | Cal7507_2483 | -
MNXR542_i: N-Acetyl-D-glucosamine-6-phosphate amidohydrolase | H2O + N-acetyl-D-glucosamine 6-phosphate ⇌ acetate + 2-ammonio-2-deoxy-D-glucopyranose 6-phosphate(1-) | intracellular | 3.5.1.25 | Cal7507_3286 | -
MNXR4183_i: D-Glucosamine 1-phosphate 1,6-phosphomutase | alpha-D-glucosamine 1-phosphate(1-) ⇌ 2-ammonio-2-deoxy-D-glucopyranose 6-phosphate(1-) | intracellular | 5.4.2.10, 5.4.2.2 | Cal7507_2378 | -
MNXR55977_i: UDP-N-acetyl-D-glucosamine 2-epimerase | H2O + UDP-N-acetyl-alpha-D-glucosamine(2-) ⇌ H(+) + UDP + N-acetyl-alpha-D-mannosamine | intracellular | 3.2.1.-, 3.2.1.183, 5.1.3.14 | Cal7507_0019 | -
MNXR59284_i: phosphoenolpyruvate:N-acetyl-D-mannosamine C-(1-carboxyvinyl)transferase (phosphate-hydrolysing, 2-carboxy-2-oxoethyl-forming) | H2O + N-acetyl-alpha-D-mannosamine + phosphoenolpyruvate ⇌ N-acetylneuraminate + phosphate | intracellular | 2.5.1.56, 4.1.3.19 | Cal7507_5340 | -
MNXR54950_i: D-Mannitol:NAD+ 2-oxidoreductase | N-acetyl-alpha-D-mannosamine ⇌ N-acetyl-D-glucosamine | intracellular | 5.-.-.-, 5.1.3.8 | Cal7507_4683 | -
MNXR5635_i: chitobiose N-acetylglucosaminohydrolase | N,N'-diacetylchitobiose + H2O ⇌ 2 N-acetyl-D-glucosamine | intracellular | 3.2.1.52 | Cal7507_3631 | -
MNXR56706_i: UDP-6-sulfo-6-deoxyglucose sulfohydrolase | H2O + UDP-alpha-D-6-sulfoquinovose ⇌ UDP-D-glucose(2-) + HSO(3)(-) | intracellular | 3.13.1.1 | Cal7507_3592 | -
MNXR55998_i: UDP-glucose 4-epimerase | UDP-D-glucose(2-) ⇌ UDP-alpha-D-galactose | intracellular | 5.1.3.2 | Cal7507_2078 or Cal7507_4962 or Cal7507_5285 | -
MNXR55976_i: UDP-N-acetyl-D-glucosamine 2-epimerase | UDP-N-acetyl-alpha-D-glucosamine(2-) ⇌ UDP-N-acetyl-alpha-D-mannosamine | intracellular | 5.1.3.14 | Cal7507_0019 | -
MNXR55980_i: Phosphoenolpyruvate:UDP-N-acetyl-D-glucosamine 1-carboxyvinyl-transferase | UDP-N-acetyl-alpha-D-glucosamine(2-) + phosphoenolpyruvate ⇌ UDP-N-acetyl-3-O-(1-carboxylatovinyl)-alpha-D-glucosamine + phosphate | intracellular | 2.5.1.7 | Cal7507_4049 | -
MNXR393_i: N-acetylmuramate 6-phosphate hydro-lyase (N-acetyl-D-glucosamine 6-phosphate forming) | (R)-lactate + N-acetyl-D-glucosamine 6-phosphate ⇌ N-acetyl-beta-muramate 6-phosphate + H2O | intracellular | 4.2.1.126 | Cal7507_1239 | -
MNXR26473_i: CDP-3,6-dideoxy-D-glucose 2-epimerase | CDP-3,6-dideoxy-D-mannose(2-) ⇌ CDP-3,6-dideoxy-D-glucose(2-) | intracellular | 5.1.3.10 | Cal7507_0376 | -
MNXR13250_i: UDP-N-acetylglucosamine hydro-lyase (inverting; UDP-2-acetamido-2,6-dideoxy-beta-L-arabino-hexos-4-ulose-forming) | UDP-N-acetyl-alpha-D-glucosamine(2-) ⇌ UDP-2-acetamido-2,6-dideoxy-beta-L-arabino-hex-4-ulose + H2O | intracellular | 4.2.1.115 | Cal7507_5352 | -
MNXR54955_i: phosphoenolpyruvate:N-acetyl-D-mannosamine-6-phosphate C-(1-carboxyvinyl)transferase (phosphate-hydrolysing, 2-carboxy-2-oxoethyl-forming) | N-acetyl-D-mannosamine-6-phosphate + H2O + phosphoenolpyruvate ⇌ N-acetylneuraminate-9-phosphate + phosphate | intracellular | 2.5.1.56, 2.5.1.57 | Cal7507_5340 | -

Genes: Cal7507_0802, Cal7507_0693, Cal7507_2012, Cal7507_5327, Cal7507_3945, Cal7507_5838, Cal7507_3795, Cal7507_2483, Cal7507_2927, Cal7507_4546, Cal7507_1507, Cal7507_2061, Cal7507_0383, Cal7507_2062, Cal7507_2078, Cal7507_4962, Cal7507_5285, Cal7507_5028, Cal7507_4002, Cal7507_1490, Cal7507_2978, Cal7507_4782, Cal7507_0019, Cal7507_3286, Cal7507_2378, Cal7507_3592, Cal7507_4049, Cal7507_0034, Cal7507_5340, Cal7507_1239, Cal7507_4683, Cal7507_0376, Cal7507_3631, Cal7507_5352